Cardiolipin Biosynthesis CL(18:4(6Z,9Z,12Z,15Z)/16:0/20:5(5Z,8Z,11Z,14Z,17Z)/18:0) (SMP0659721)

Organism: Rattus norvegicus
Category: Metabolite Pathway / Metabolic
Propagated by homology from SMP021918

Description:
Cardiolipin (CL) is an important component of the inner mitochondrial membrane where it constitutes about 20% of the total lipid composition. It is essential for the optimal function of numerous enzymes that are involved in mitochondrial energy metabolism (Wikipedia). Cardiolipin biosynthesis occurs mainly in the mitochondria, but there also exists an alternative synthesis route for CDP-diacylglycerol that takes place in the endoplasmic reticulum. This second route may supplement this pathway. All membrane-localized enzymes are coloured dark green in the image. First, dihydroxyacetone phosphate (or glycerone phosphate) from glycolysis is used by the cytosolic enzyme glycerol-3-phosphate dehydrogenase [NAD(+)] to synthesize sn-glycerol 3-phosphate. Second, the mitochondrial outer membrane enzyme glycerol-3-phosphate acyltransferase esterifies an acyl-group to the sn-1 position of sn-glycerol 3-phosphate to form 1-acyl-sn-glycerol 3-phosphate (lysophosphatidic acid or LPA). Third, the enzyme 1-acyl-sn-glycerol-3-phosphate acyltransferase converts LPA into phosphatidic acid (PA or 1,2-diacyl-sn-glycerol 3-phosphate) by esterifying an acyl-group to the sn-2 position of the glycerol backbone. PA is then transferred to the inner mitochondrial membrane to continue cardiolipin synthesis. Fourth, magnesium-dependent phosphatidate cytidylyltransferase catalyzes the conversion of PA into CDP-diacylglycerol. Fifth, CDP-diacylglycerol--glycerol-3-phosphate 3-phosphatidyltransferase synthesizes phosphatidylglycerophosphate (PGP). Sixth, phosphatidylglycerophosphatase and protein-tyrosine phosphatase dephosphorylates PGP to form phosphatidylglycerol (PG). Last, cardiolipin synthase catalyzes the synthesis of cardiolipin by transferring a phosphatidyl group from a second CDP-diacylglycerol to PG. It requires a divalent metal cation cofactor.

References:
PMID 15057822, PMID 22673903, PMID 15489334, PMID 15632090